KBase model GCF_000300295.4: Nitrogen metabolism
Organism: Piscirickettsia salmonis LF-89 = ATCC VR-1361
3 reactions and 2 genes.
The model file names no subsystems; reactions are grouped by the subsystem or pathway that their identifiers have in BiGG, VMH, KEGG or MetaCyc, so a group may be only a fragment of its pathway.

1. carbonate hydro-lyase (carbon-dioxide-forming) (rxn00102_c0), EC 4.2.1.1
   H+ + H2CO3 ⇌ H2O + CO2  (cytosol)
   Genes: PSLF89_RS23675

2. nitric oxide, NAD(P)H2:oxygen oxidoreductase (rxn03990_c0), EC 1.14.12.17
   NADH + 2 O2 + 2 NO ⇌ NAD + H+ + 2 Nitrate  (cytosol)
   Genes: PSLF89_RS29360

3. nitric oxide, NADPH2:oxygen oxidoreductase (rxn03991_c0), EC 1.14.12.17
   NADPH + 2 O2 + 2 NO ⇌ NADP + H+ + 2 Nitrate  (cytosol)
   Genes: PSLF89_RS29360

Genes: PSLF89_RS23675, PSLF89_RS29360